ethylbenzene degradation (anaerobic) in Hyphomicrobium nitrativorans
Subsystem of Hyphomicrobium-nitrativorans (paromita98/RECONSTRUCTION-OF-GENOME-SCALE-METABOLIC-MODEL), a genome-scale metabolic model of Hyphomicrobium nitrativorans. It holds 19 reactions and 1 gene.

- CoA + 3-Oxoadipyl-CoA => Acetyl-CoA + Succinyl-CoA in the cytosol. Succinyl-CoA:acetyl-CoA C-acyltransferase (EC 2.3.1.9, 2.3.1.16), encoded by NC_022997_1_2401796_2400543.
- Acetyl-CoA + Propionyl-CoA <=> CoA + 2-Methylacetoacetyl-CoA in the cytosol. acetyl-CoA:propanoyl-CoA 2-C-acetyltransferase (EC 2.3.1.9, 2.3.1.16), encoded by NC_022997_1_2401796_2400543.
- Acetyl-CoA + Butyryl-CoA <=> CoA + 3-Oxohexanoyl-CoA in the cytosol. butanoyl-CoA:acetyl-CoA C-butanoyltransferase (EC 2.3.1.9, 2.3.1.16), encoded by NC_022997_1_2401796_2400543.
- Acetyl-CoA + Octanoyl-CoA <=> CoA + 3-Oxodecanoyl-CoA in the cytosol. Octanoyl-CoA:acetyl-CoA C-acyltransferase (EC 2.3.1.9, 2.3.1.16), encoded by NC_022997_1_2401796_2400543.
- Acetyl-CoA + Myristoyl-CoA <=> CoA + 3-Oxopalmitoyl-CoA in the cytosol. myristoyl-CoA:acetylCoA C-myristoyltransferase (EC 2.3.1.9, 2.3.1.16), encoded by NC_022997_1_2401796_2400543.
- Acetyl-CoA + Decanoyl-CoA <=> CoA + 3-Oxododecanoyl-CoA in the cytosol. Decanoyl-CoA:acetyl-CoA C-acyltransferase (EC 2.3.1.9, 2.3.1.16), encoded by NC_022997_1_2401796_2400543.
- Acetyl-CoA + Hexanoyl-CoA <=> CoA + 3-Oxooctanoyl-CoA in the cytosol. Hexanoyl-CoA:acetyl-CoA C-acyltransferase (EC 2.3.1.9, 2.3.1.16), encoded by NC_022997_1_2401796_2400543.
- CoA + Benzoyl acetyl-CoA <=> H+ + Acetyl-CoA + Benzoyl-CoA in the cytosol. rxn03796 (EC 2.3.1.9, 2.3.1.16), encoded by NC_022997_1_2401796_2400543.
- Acetyl-CoA + Acyl-CoA <=> CoA + 3-Oxoacyl-CoA in the cytosol. Acyl-CoA:acetyl-CoA C-acyltransferase (EC 2.3.1.9, 2.3.1.16), encoded by NC_022997_1_2401796_2400543.
- Acetyl-CoA + Lauroyl-CoA <=> CoA + 3-Oxotetradecanoyl-CoA in the cytosol. Lauroyl-CoA:acetyl-CoA C-acyltransferase (EC 2.3.1.9, 2.3.1.16), encoded by NC_022997_1_2401796_2400543.
- Acetyl-CoA + OPC6-CoA <=> CoA + 3-Oxo-OPC8-CoA in the cytosol. rxn07681 (EC 2.3.1.9, 2.3.1.16), encoded by NC_022997_1_2401796_2400543.
- Acetyl-CoA + OPC4-CoA <=> CoA + 3-Oxo-OPC6-CoA in the cytosol. rxn07685 (EC 2.3.1.9, 2.3.1.16), encoded by NC_022997_1_2401796_2400543.
- Acetyl-CoA + (+)-7-Isojasmonic acid CoA <=> CoA + 3-Oxo-OPC4-CoA in the cytosol. rxn07689 (EC 2.3.1.9, 2.3.1.16), encoded by NC_022997_1_2401796_2400543.
- Acetyl-CoA + (4Z,7Z,10Z,13Z,16Z,19Z)-Docosahexaenoyl-CoA <=> CoA + (6Z,9Z,12Z,15Z,18Z,21Z)-3-Oxotetracosahexa-6,9,12,15,18,21-enoyl-CoA in the cytosol. rxn07727 (EC 2.3.1.9, 2.3.1.16), encoded by NC_022997_1_2401796_2400543.
- Acetyl-CoA + (4Z,7Z,10Z,13Z,16Z)-Docosapentaenoyl-CoA <=> CoA + (6Z,9Z,12Z,15Z,18Z)-3-Oxotetracosapenta-6,9,12,15,18-enoyl-CoA in the cytosol. rxn07743 (EC 2.3.1.9, 2.3.1.16), encoded by NC_022997_1_2401796_2400543.
- CoA + 7-Methyl-3-oxo-6-octenoyl-CoA <=> Acetyl-CoA + 5-Methylhex-4-enoyl-CoA in the cytosol. 7-methyl-3-oxo-6-octenoyl-CoA:acetyl-CoA C-acyltransferase (EC 2.3.1.9, 2.3.1.16), encoded by NC_022997_1_2401796_2400543.
- CoA + 5-Methyl-3-oxo-4-hexenoyl-CoA <=> H+ + Acetyl-CoA + Dimethylacryloyl-CoA in the cytosol. 3-methylcrotonyl-CoA:acetyl-CoA C-acyltransferase (EC 2.3.1.9, 2.3.1.16), encoded by NC_022997_1_2401796_2400543.
- CoA + 3alpha,7alpha-Dihydroxy-5beta-24-oxocholestanoyl-CoA => Propionyl-CoA + Chenodeoxyglycocholoyl-CoA in the cytosol. acetyl-CoA C-acyltransferase, putative / 3-ketoacyl-CoA thiolase, putative (EC 2.3.1.9, 2.3.1.16), encoded by NC_022997_1_2401796_2400543.
- CoA + 3-Oxostearoyl-CoA => H+ + Acetyl-CoA + Palmitoyl-CoA in the cytosol. 3-ketoacyl-CoA thiolase (EC 2.3.1.9, 2.3.1.16), encoded by NC_022997_1_2401796_2400543.